Selenocompound metabolism in Lactobacillus buchneri CD034
Subsystem of Path2Models BMID000000142799, a genome-scale metabolic model of Lactobacillus buchneri CD034. It holds 5 reactions and 6 genes.
The model assigns no subsystems; reactions are grouped by the KEGG pathway of their KEGG reaction, so a group may be only a fragment of its pathway. Arrows are two-way because the pipeline did not curate directions.

1. Hydrogen selenide:NADP+ oxidoreductase (MNXR15372_i), EC 1.8.1.2, 1.8.1.9
   2 H(+) + 3 H2O + 3 NADP(+) + hydrogen selenide ⇌ 5 H(+) + selenous acid + 3 NADPH  (intracellular)
   Genes: LBUCD034_0525 or LBUCD034_1460

2. Selenomethionine:tRNAMet ligase (AMP-forming) (MNXR59708_i), EC 6.1.1.10
   diphosphate(3-) + AMP + Sem-tRNA(Met) ⇌ L-selenomethionine + ATP + tRNA(Met)  (intracellular)
   Genes: LBUCD034_1662

3. 5-methyltetrahydropteroyltri-L-glutamate:L-selenohomocysteine Se-methyltransferase (MNXR61122_i), EC 2.1.1.13, 2.1.1.14
   5 H(+) + L-selenomethionine + tetrahydropteroyltri-L-glutamate(4-) ⇌ 5 H(+) + selenohomocysteine + 5-methyltetrahydropteroyltri-L-glutamate(4-)  (intracellular)
   Genes: LBUCD034_0367

4. Selenocystathionine L-homocysteine-lyase (deaminating) (MNXR15847_i), EC 4.4.1.8
   2 H(+) + NH4(+) + pyruvate + selenohomocysteine ⇌ 2 H(+) + L-selenocystathionine + H2O  (intracellular)
   Genes: LBUCD034_0657 or LBUCD034_2290

5. methaneselenol:NADP+ oxidoreductase (MNXR61128_i), EC 1.8.1.9
   2 H2O + 2 NADP(+) + methylselenol ⇌ 2 H(+) + Methylselenic acid + 2 NADPH  (intracellular)
   Genes: LBUCD034_0525 or LBUCD034_1460

Genes: LBUCD034_0525, LBUCD034_1460, LBUCD034_1662, LBUCD034_0657, LBUCD034_2290, LBUCD034_0367